One subsystem of Lactobacillus paracasei strain RI-210 (Tjmoutinho/Lactobacillus), a genome-scale metabolic model of Lacticaseibacillus paracasei: 6 reactions and 6 genes.
The model file names no subsystems; reactions are grouped by the subsystem or pathway that their identifiers have in BiGG, VMH, KEGG or MetaCyc, so a group may be only a fragment of its pathway.

reaction | equation | compartment | EC | gene rule | PMID
1D-myo-Inositol 1-phosphate phosphohydrolase | H2O + Inositol 1-phosphate -> Phosphate + L-Inositol | cytosol | 3.1.3.25 | 1597__SBML_DOTjSBML_DOT__peg_._1636 | -
ATP:1D-myo-inositol-1,3,4,6-tetrakisphosphate 5-phosphotransferase | ATP + Inositol 1,3,4,6-tetrakisphosphate <-> ADP + Inositol 1,3,4,5,6-pentakisphosphate | cytosol | 2.7.1.140 | 1597__SBML_DOTjSBML_DOT__peg_._1051 or 1597__SBML_DOTjSBML_DOT__peg_._826 | -
1D-myo-Inositol 4-phosphate phosphohydrolase | H2O + Inositol 4-phosphate -> Phosphate + L-Inositol | cytosol | 3.1.3.25 | 1597__SBML_DOTjSBML_DOT__peg_._1636 | -
2,4,6/3,5-Pentahydroxycyclohexanone hydro-lyase | 2-Inosose -> H2O + DKDI | cytosol | 4.2.1.44 | 1597__SBML_DOTjSBML_DOT__peg_._1042 | -
3D-(3,5/4)-Trihydroxycyclohexane-1,2-dione acylhydrolase (decyclizing) | H2O + DKDI -> H+ + 5-Deoxy glucuronic acid | cytosol | 3.7.1.-, 3.7.1.22 | 1597__SBML_DOTjSBML_DOT__peg_._1045 | -
5-Deoxy-glucuranate isomerase | 5-Deoxy glucuronic acid <-> DKH | cytosol | 5.3.1.- | 1597__SBML_DOTjSBML_DOT__peg_._1047 | -

Subsystem: Inositol phosphate metabolism